One subsystem of L_lactis_310 (DriesClose/Validation-PaRMMoSaHN), a genome-scale metabolic model of an organism or community that the file does not name: 8 reactions and 5 genes.

reaction | equation | compartment | EC | gene rule | PMID
N6-(1,2-dicarboxyethyl)AMP AMP-lyase (fumarate-forming) | Adenylosuccinate <-> AMP + Fumarate | cytosol | 4.3.2.2 | MAHDIM_09255 | -
1-(5'-Phosphoribosyl)-5-amino-4-(N-succinocarboxamide)-imidazole AMP-lyase | SAICAR <-> H+ + Fumarate + AICAR | cytosol | 4.3.2.2 | MAHDIM_09255 | -
IMP 1,2-hydrolase (decyclizing) | H2O + IMP <-> FAICAR | cytosol | 3.5.4.10 | MAHDIM_08250 | -
5-amino-1-(5-phospho-D-ribosyl)imidazole:carbon-dioxide ligase (ADP-forming) | ATP + H2CO3 + AIR -> Phosphate + H+ + ADP + 5-phosphoribosyl-5-carboxyaminoimidazole | cytosol | 6.3.4.18 | MAHDIM_08220 | -
5-carboxyamino-1-(5-phospho-D-ribosyl)imidazole carboxymutase | 5-phosphoribosyl-5-carboxyaminoimidazole <-> 5'-Phosphoribosyl-4-carboxy-5-aminoimidazole | cytosol | 5.4.99.18 | MAHDIM_08225 | -
1-(5-Phosphoribosyl)-5-amino-4-carboxyimidazole:L-aspartate ligase (ADP-forming) | ATP + L-Aspartate + 5'-Phosphoribosyl-4-carboxy-5-aminoimidazole -> Phosphate + H+ + ADP + SAICAR | cytosol | 6.3.2.6 | MAHDIM_08330 | -
NCAIR synthetase and NCAIR mutase | ATP + H2CO3 + AIR -> Phosphate + H+ + ADP + 5'-Phosphoribosyl-4-carboxy-5-aminoimidazole | cytosol | 6.3.4.18 | MAHDIM_08220 | -
phosphoribosylaminoimidazole carboxylase (ATP-dependent) | H2O + CO2 + ATP + AIR -> Phosphate + 2 H+ + ADP + 5'-Phosphoribosyl-4-carboxy-5-aminoimidazole | cytosol | 6.3.4.18 | MAHDIM_08220 | -

Genes: MAHDIM_09255, MAHDIM_08250, MAHDIM_08330, MAHDIM_08220, MAHDIM_08225

Subsystem: inosine-5'-phosphate biosynthesis III